Path2Models BMID000000142690: Carbon fixation pathways in prokaryotes
Organism: Bacillus amyloliquefaciens subsp. plantarum AS43.3
29 reactions and 54 genes.
The model assigns no subsystems; reactions are grouped by the KEGG pathway of their KEGG reaction, so a group may be only a fragment of its pathway. Arrows are two-way because the pipeline did not curate directions.

1. Succinate:CoA ligase (ADP-forming), EC 6.2.1.4, 6.2.1.5
   ADP + phosphate + succinyl-CoA(5-) <-> CoA + succinate(2-) + ATP  (intracellular)
   Genes: B938_08265 or B938_08270

2. Succinate:(acceptor) oxidoreductase, EC 1.3.5.1, 1.3.99.1
   H(+) + succinate(2-) + FAD <-> H(+) + FADH2 + fumarate(2-)  (intracellular)
   Genes: B938_13175 or B938_13180 or B938_13185

3. (S)-malate hydro-lyase (fumarate-forming), EC 4.2.1.2
   H2O + fumarate(2-) <-> (S)-malate  (intracellular)
   Genes: B938_15440

4. (S)-malate:NAD+ oxidoreductase, EC 1.1.1.299, 1.1.1.37, 1.1.1.38
   H(+) + NADH(2-) + oxaloacetate <-> NAD(+) + (S)-malate  (intracellular)
   Genes: B938_13530

5. succinyl-CoA:malate CoA-transferase, EC 2.8.3.-
   succinyl-CoA(5-) + (S)-malate <-> (S)-malyl-CoA + succinate(2-)  (intracellular)
   Genes: B938_08265 or B938_08270

6. (S)-3-Hydroxybutanoyl-CoA:NAD+ oxidoreductase, EC 1.1.1.157, 1.1.1.211, 1.1.1.35
   H(+) + NADH(2-) + acetoacetyl-CoA(4-) <-> (S)-3-hydroxybutanoyl-CoA(4-) + NAD(+)  (intracellular)
   Genes: B938_15330 or B938_11595

7. (S)-3-Hydroxybutanoyl-CoA hydro-lyase, EC 4.2.1.-, 4.2.1.116, 4.2.1.17, 4.2.1.55
   H2O + crotonoyl-CoA(4-) <-> (S)-3-hydroxybutanoyl-CoA(4-)  (intracellular)
   Genes: B938_13230

8. isocitrate hydro-lyase (cis-aconitate-forming), EC 4.2.1.3
   H2O + cis-aconitate(3-) <-> isocitrate(3-)  (intracellular)
   Genes: B938_09215

9. Isocitrate:NADP+ oxidoreductase (decarboxylating), EC 1.1.1.42
   CO(2) + 2-oxoglutarate + NADPH <-> NADP(+) + isocitrate(3-)  (intracellular)
   Genes: B938_13535

10. 3-oxopropanoate:NADP+ oxidoreductase (CoA-malonylating), EC 1.2.1.-, 1.2.1.18, 1.2.1.75
   H(+) + malonyl-CoA(5-) + NADPH <-> CoA + 3-oxopropanoate + NADP(+)  (intracellular)
   Genes: B938_18860

11. 5,10-methylenetetrahydrofolate:NADP+ oxidoreductase, EC 1.5.1.5
   (6R)-5,10-methylenetetrahydrofolate + NADP(+) <-> (6R)-5,10-methenyltetrahydrofolate + NADPH  (intracellular)
   Genes: B938_11710

12. 5,10-Methenyltetrahydrofolate 5-hydrolase (decyclizing), EC 3.5.4.9, 6.3.4.3
   H2O + (6R)-5,10-methenyltetrahydrofolate <-> H(+) + 10-formyltetrahydrofolate(2-)  (intracellular)
   Genes: B938_11710

13. Formate:tetrahydrofolate ligase (ADP-forming), EC 3.5.4.9, 6.3.4.3
   ATP + formate + (6S)-5,6,7,8-tetrahydrofolate <-> 10-formyltetrahydrofolate(2-) + ADP + phosphate  (intracellular)
   Genes: B938_01095 or B938_03205 or B938_03210

14. formate:NADP+ oxidoreductase, EC 1.2.1.2, 1.2.1.43
   formate + NADP(+) <-> CO(2) + NADPH  (intracellular)
   Genes: B938_06260 or B938_12570

15. carbon-monoxide,water:ferredoxin oxidoreductase, EC 1.2.7.4
   CO(2) + reduced ferredoxin <-> oxidized ferredoxin + H2O + carbon monoxide(1+)  (intracellular)
   Genes: B938_18990

16. pyruvate:ferredoxin 2-oxidoreductase (CoA-acetylating), EC 1.2.7.-, 1.2.7.1
   H(+) + CO(2) + reduced ferredoxin + acetyl-CoA(4-) <-> CoA + oxidized ferredoxin + pyruvate  (intracellular)
   Genes: B938_03985 or B938_03990 or B938_03995 or B938_04000 or B938_07510 or B938_07515 or B938_07520 or B938_07525 or B938_11545

17. 2-oxoglutarate:ferredoxin oxidoreductase (decarboxylating), EC 1.2.7.3
   2 H(+) + CO(2) + 2 reduced ferredoxin + succinyl-CoA(5-) <-> CoA + 2 oxidized ferredoxin + 2-oxoglutarate  (intracellular)
   Genes: B938_04000 or B938_07525 or B938_09895 or B938_09900 or B938_11545

18. Pyruvate:carbon-dioxide ligase (ADP-forming), EC 6.4.1.1
   pyruvate + ATP + bicarbonate <-> H(+) + oxaloacetate + ADP + phosphate  (intracellular)
   Genes: B938_07645

19. acetyl-CoA:oxaloacetate C-acetyltransferase [(pro-S)-carboxymethyl-forming, ADP-phosphorylating], EC 2.3.3.8, 4.1.3.6
   CoA + citrate + ATP <-> acetyl-CoA(4-) + oxaloacetate + ADP + phosphate  (intracellular)
   Genes: B938_04635 or B938_11585 or B938_13540

20. Acetate:CoA ligase (AMP-forming), EC 6.2.1.1
   diphosphate(3-) + AMP + acetyl-CoA(4-) <-> CoA + acetate + ATP  (intracellular)
   Genes: B938_13710 or B938_13865

21. ATP:acetate phosphotransferase, EC 2.7.2.1, 2.7.2.15
   acetyl phosphate(2-) + ADP <-> acetate + ATP  (intracellular)
   Genes: B938_13665

22. Acetyl-CoA:acetyl-CoA C-acetyltransferase, EC 2.3.1.16, 2.3.1.9
   CoA + acetoacetyl-CoA(4-) <-> 2 acetyl-CoA(4-)  (intracellular)
   Genes: B938_05080 or B938_11600

23. acetyl-CoA:phosphate acetyltransferase, EC 2.3.1.8
   CoA + acetyl phosphate(2-) <-> acetyl-CoA(4-) + phosphate  (intracellular)
   Genes: B938_17885

24. Acetyl-CoA:carbon-dioxide ligase (ADP-forming), EC 6.4.1.2
   H(+) + malonyl-CoA(5-) + ADP + phosphate <-> acetyl-CoA(4-) + ATP + bicarbonate  (intracellular)
   Genes: B938_09495 or B938_09500 or B938_11730 or B938_11735 or B938_13585 or B938_13590

25. Propanoyl-CoA:carbon-dioxide ligase (ADP-forming), EC 6.4.1.3
   H(+) + (S)-methylmalonyl-CoA(5-) + ADP + phosphate <-> ATP + bicarbonate + propionyl-CoA(4-)  (intracellular)
   Genes: B938_11485

26. phosphate:oxaloacetate carboxy-lyase (adding phosphate;phosphoenolpyruvate-forming), EC 4.1.1.31
   H(+) + oxaloacetate + phosphate <-> CO(2) + H2O + phosphoenolpyruvate  (intracellular)
   Genes: B938_14230

27. ATP:pyruvate,water phosphotransferase, EC 2.7.9.2
   H2O + pyruvate + ATP <-> 2 H(+) + AMP + phosphoenolpyruvate + phosphate  (intracellular)
   Genes: B938_04085 or B938_09005 or B938_16605 or B938_13575

28. citrate hydro-lyase (cis-aconitate-forming), EC 4.2.1.3, 4.2.1.4
   H2O + cis-aconitate(3-) <-> citrate  (intracellular)
   Genes: B938_09215

29. Methylmalonyl-CoA epimerase, EC 5.1.99.1
   (R)-methylmalonyl-CoA(5-) <-> (S)-methylmalonyl-CoA(5-)  (intracellular)
   Genes: B938_11490

Genes: B938_13710, B938_13865, B938_08265, B938_08270, B938_15440, B938_09215, B938_13530, B938_07645, B938_15330, B938_11595, B938_13230, B938_05080, B938_11600, B938_11490, B938_11485, B938_17885, B938_13665, B938_13535, B938_04085, B938_09005, B938_16605, B938_13575, B938_09495, B938_09500, B938_11730, B938_11735, B938_13585, B938_13590, B938_18860, B938_13175, B938_13180, B938_13185, B938_11710, B938_18990, B938_01095, B938_03205, B938_03210, B938_03985, B938_03990, B938_03995, B938_04000, B938_07510, B938_07515, B938_07520, B938_07525, B938_11545, B938_04635, B938_11585, B938_13540, B938_14230, B938_09895, B938_09900, B938_06260, B938_12570